One subsystem of filtered-Reactions.tbl (DriesClose/Validation-PaRMMoSaHN), a genome-scale metabolic model of an organism or community that the file does not name: 15 reactions and 9 genes.

reaction | equation | compartment | EC | gene rule | PMID
L-Leucine:2-oxoglutarate aminotransferase | 2-Oxoglutarate + L-Leucine <-> L-Glutamate + 4MOP | cytosol | 2.6.1.42 | EGBHEG_18735 | -
L-Valine:2-oxoglutarate aminotransferase | 2-Oxoglutarate + L-Valine <-> L-Glutamate + 3-Methyl-2-oxobutanoate | cytosol | 2.6.1.42 | EGBHEG_18735 | -
L-Isoleucine:2-oxoglutarate aminotransferase | 2-Oxoglutarate + L-Isoleucine <-> L-Glutamate + 3MOP | cytosol | 2.6.1.42 | EGBHEG_18735 | -
2,3-Dihydroxy-3-methylbutanoate hydro-lyase | 2,3-Dihydroxy-isovalerate -> H2O + 3-Methyl-2-oxobutanoate | cytosol | 4.2.1.9 | EGBHEG_10775 or EGBHEG_10935 or EGBHEG_21435 | -
(R)-2,3-Dihydroxy-3-methylbutanoate hydro-lyase | (2R)-2,3-dihydroxy-3-methylbutanoate -> H2O + 3-Methyl-2-oxobutanoate | cytosol | 4.2.1.9 | EGBHEG_10775 or EGBHEG_10935 or EGBHEG_21435 | -
pyruvate:pyruvate acetaldehydetransferase (decarboxylating) | H+ + 2 Pyruvate -> CO2 + ALCTT | cytosol | 2.2.1.6, 4.1.3.18 | EGBHEG_04425 or EGBHEG_05630 or EGBHEG_09930 or EGBHEG_23935 | -
2-Acetolactate pyruvate-lyase (carboxylating) | ALCTT + TPP <-> Pyruvate + 2-Hydroxyethyl-ThPP | cytosol | 2.2.1.6, 4.1.3.18 | EGBHEG_04425 or EGBHEG_05630 or EGBHEG_09930 or EGBHEG_23935 | -
pyruvate:thiamin diphosphate acetaldehydetransferase (decarboxylating) | H+ + Pyruvate + TPP -> CO2 + 2-Hydroxyethyl-ThPP | cytosol | 2.2.1.6, 4.1.3.18 | EGBHEG_04425 or EGBHEG_05630 or EGBHEG_09930 or EGBHEG_23935 | -
(S)-2-Aceto-2-hydroxybutanoate pyruvate-lyase (carboxylating) | 2-Hydroxyethyl-ThPP + 2-Oxobutyrate <-> TPP + 2-Aceto-2-hydroxybutanoate | cytosol | 2.2.1.6, 4.1.3.18 | EGBHEG_04425 or EGBHEG_05630 or EGBHEG_09930 or EGBHEG_23935 | -
(S)-2-Acetolactate pyruvate-lyase (carboxylating) | TPP + (2S)-2-hydroxy-2-methyl-3-oxobutanoate <-> Pyruvate + 2-Hydroxyethyl-ThPP | cytosol | 2.2.1.6, 4.1.3.18 | EGBHEG_04425 or EGBHEG_05630 or EGBHEG_09930 or EGBHEG_23935 | -
pyruvate:2-oxobutanoate acetaldehydetransferase (decarboxylating) | H+ + Pyruvate + 2-Oxobutyrate -> CO2 + 2-Aceto-2-hydroxybutanoate | cytosol | 2.2.1.6, 4.1.3.18 | EGBHEG_04425 or EGBHEG_05630 or EGBHEG_09930 or EGBHEG_23935 | -
ketol-acid reductoisomerase (2-Acetolactate) | H+ + NADPH + 2-Aceto-2-hydroxybutanoate <-> NADP + 2,3-Dihydroxy-3-methylvalerate | cytosol | 1.1.1.86, 1.1.1.89 | EGBHEG_23930 | -
(R)-2,3-Dihydroxy-3-methylpentanoate hydro-lyase | 2,3-Dihydroxy-3-methylvalerate -> H2O + 3MOP | cytosol | 4.2.1.9 | EGBHEG_10775 or EGBHEG_10935 or EGBHEG_21435 | -
dihydroxy-acid dehydratase (2,3-dihydroxy-3-methylpentanoate) | 2,3-Dihydroxy-3-methylvalerate -> H2O + (R)-2-Oxo-3-methylpentanoate | cytosol | 4.2.1.9 | EGBHEG_10775 or EGBHEG_10935 or EGBHEG_21435 | -
pyruvate:pyruvate acetaldehydetransferase (decarboxylating) | H+ + 2 Pyruvate -> CO2 + (2S)-2-hydroxy-2-methyl-3-oxobutanoate | cytosol | 2.2.1.6, 4.1.3.18 | EGBHEG_04425 or EGBHEG_05630 or EGBHEG_09930 or EGBHEG_23935 | -

Genes: EGBHEG_04425, EGBHEG_05630, EGBHEG_09930, EGBHEG_23935, EGBHEG_18735, EGBHEG_10775, EGBHEG_10935, EGBHEG_21435, EGBHEG_23930

Subsystem: L-isoleucine biosynthesis II